One subsystem of 568703.30 (emmamglass/ProbioticsAndWomensHealth), a genome-scale metabolic model of Lacticaseibacillus rhamnosus GG: 6 reactions and 3 genes.
The model file names no subsystems; reactions are grouped by the subsystem or pathway that their identifiers have in BiGG, VMH, KEGG or MetaCyc, so a group may be only a fragment of its pathway.
Identifiers like lrg:LRHM_1445 are KEGG genes, often of other species, which seem to stand in for this genome's matching genes.

1. 2-Hydroxy-5-Methyl-Cis,Cis-Muconate 2-Oxo-5-Methyl-Cis-Muconate Isomerase, EC 5.3.2.-
   2-Hydroxy-5-methyl-cis,cis-muconate <-> 2-Oxo-5-methyl-cis-muconate  (cytosol)
   Genes: lrg:LRHM_1445

2. 4-Methylbenzyl alcohol:NAD+ oxidoreductase, EC 1.1.1.90
   4-Tolylcarbinol + NAD <-> p-Tolualdehyde + NADH + H+  (cytosol)
   Genes: lrh:LGG_02693

3. rxn03650, EC 1.1.1.90
   2-Methylbenzyl alcohol + NAD <-> o-Tolualdehyde + NADH + H+  (cytosol)
   Genes: lrh:LGG_02693

4. Benzyl alcohol dehydrogenase, EC 1.1.1.90
   3-methylbenzylalcohol + NAD <-> m-Tolualdehyde + NADH + H+  (cytosol)
   Genes: lrh:LGG_02693

5. 4-Methylcatechol:oxygen 2,3-oxidoreductase(decyclizing), EC 1.13.11.2
   4-Methylcatechol + O2 -> 2-Hydroxy-5-methyl-cis,cis-muconic semialdehyde + H+  (cytosol)
   Genes: lrh:LGG_01166

6. 3-Methylcatechol:oxygen 2,3-oxidoreductase(decyclizing), EC 1.13.11.2
   3-Methylcatechol + O2 -> 2-Hydroxy-6-oxo-hept-2,4-dienoate + H+  (cytosol)
   Genes: lrh:LGG_01166

Genes: lrg:LRHM_1445, lrh:LGG_02693, lrh:LGG_01166

Subsystem: Xylene degradation